# Glycerophospholipid metabolism - Halobacterium sp. BOL4-2
KEGG pathway habo00564
Organism: Halobacterium sp. BOL4-2 (Prokaryotes > Archaea > Methanobacteriota > Halobacterium)
Projected from a reference pathway through KEGG orthologs, so not all of it need apply to this organism.
Only part of this genome's gene assignments is listed here.
Class: Metabolism > Lipid metabolism

Reactions:
- Phosphatidylserine => Phosphatidylethanolamine. Phosphatidylserine <=> Phosphatidylethanolamine + CO2 (R02055, EC 4.1.1.65). Catalysed by phosphatidylserine decarboxylase: JRZ79_08825.
- sn-Glycero-3-phosphocholine => sn-Glycerol 3-phosphate + Choline. sn-Glycero-3-phosphocholine + H2O <=> Choline + sn-Glycerol 3-phosphate (R01030, EC 3.1.4.46). Catalysed by glycerophosphoryl diester phosphodiesterase: JRZ79_07180.
- Glycerone phosphate => sn-Glycerol 1-phosphate. sn-Glycerol 1-phosphate + NAD+ <=> Glycerone phosphate + NADH + H+ (R05679, EC 1.1.1.261). Catalysed by glycerol-1-phosphate dehydrogenase [NAD(P)+]: JRZ79_01495.
- sn-Glycerol 1-phosphate => 3-(O-Geranylgeranyl)-sn-glycerol 1-phosphate. Geranylgeranyl diphosphate + sn-Glycerol 1-phosphate <=> Diphosphate + 3-(O-Geranylgeranyl)-sn-glycerol 1-phosphate (R04158, EC 2.5.1.41). Catalysed by phosphoglycerol geranylgeranyltransferase: JRZ79_00935, JRZ79_07465.
- 3-(O-Geranylgeranyl)-sn-glycerol 1-phosphate => 2,3-Bis-(O-geranylgeranyl)-sn-glycerol 1-phosphate. Geranylgeranyl diphosphate + 3-(O-Geranylgeranyl)-sn-glycerol 1-phosphate <=> Diphosphate + 2,3-Bis-(O-geranylgeranyl)-sn-glycerol 1-phosphate (R04520, EC 2.5.1.42). Catalysed by geranylgeranylglycerol-phosphate geranylgeranyltransferase: JRZ79_02340.
- 2,3-Bis-(O-geranylgeranyl)-sn-glycerol 1-phosphate => CDP-2,3-bis-(O-geranylgeranyl)-sn-glycerol. CTP + 2,3-Bis-(O-geranylgeranyl)-sn-glycerol 1-phosphate <=> Diphosphate + CDP-2,3-bis-(O-geranylgeranyl)-sn-glycerol (R08966, EC 2.7.7.67). Catalysed by CDP-2,3-bis-(O-geranylgeranyl)-sn-glycerol synthase: JRZ79_08245.
- CDP-2,3-bis-(O-geranylgeranyl)-sn-glycerol => 2,3-Bis-(O-geranylgeranyl)-sn-glycero-1-phospho-L-serine. CDP-2,3-bis-(O-geranylgeranyl)-sn-glycerol + L-Serine <=> CMP + 2,3-Bis-(O-geranylgeranyl)-sn-glycero-1-phospho-L-serine (R10255, EC 2.7.8.38). Catalysed by archaetidylserine synthase: JRZ79_03005.
- 2,3-Bis-(O-geranylgeranyl)-sn-glycerol 1-phosphate => 2,3-Bis-(O-phytanyl)-sn-glycerol 1-phosphate. 2,3-Bis-(O-phytanyl)-sn-glycerol 1-phosphate + 8 NAD+ <=> 2,3-Bis-(O-geranylgeranyl)-sn-glycerol 1-phosphate + 8 NADH + 8 H+ (R10325, EC 1.3.1.101). Catalysed by digeranylgeranylglycerophospholipid reductase: JRZ79_01735.
- 2,3-Bis-(O-geranylgeranyl)-sn-glycerol 1-phosphate => 2,3-Bis-(O-phytanyl)-sn-glycerol 1-phosphate. 2,3-Bis-(O-phytanyl)-sn-glycerol 1-phosphate + 8 NADP+ <=> 2,3-Bis-(O-geranylgeranyl)-sn-glycerol 1-phosphate + 8 NADPH + 8 H+ (R10326, EC 1.3.1.101). Catalysed by digeranylgeranylglycerophospholipid reductase: JRZ79_01735.
- 2,3-Bis-(O-geranylgeranyl)-sn-glycerol 1-phosphate => 2,3-Bis-(O-phytanyl)-sn-glycerol 1-phosphate. 2,3-Bis-(O-phytanyl)-sn-glycerol 1-phosphate + Acceptor <=> 2,3-Bis-(O-geranylgeranyl)-sn-glycerol 1-phosphate + Reduced acceptor (R10331, EC 1.3.7.11). Catalysed by digeranylgeranylglycerophospholipid reductase: JRZ79_01735.
- Glycerone phosphate => sn-Glycerol 1-phosphate. sn-Glycerol 1-phosphate + NADP+ <=> Glycerone phosphate + NADPH + H+ (R05680, EC 1.1.1.261). Catalysed by glycerol-1-phosphate dehydrogenase [NAD(P)+]: JRZ79_01495.
- sn-Glycerol 3-phosphate <=> Glycerone phosphate. sn-Glycerol 3-phosphate + FAD <=> Glycerone phosphate + FADH2 (R00848, EC 1.1.5.3). Catalysed by glycerol-3-phosphate dehydrogenase: JRZ79_04110, glpA (JRZ79_07665); glycerol-3-phosphate dehydrogenase subunit B: glpB (JRZ79_07670).
- sn-Glycero-3-phosphoethanolamine => Ethanolamine + sn-Glycerol 3-phosphate. sn-Glycero-3-phosphoethanolamine + H2O <=> Ethanolamine + sn-Glycerol 3-phosphate (R01470, EC 3.1.4.46). Catalysed by glycerophosphoryl diester phosphodiesterase: JRZ79_07180.
- CDP-diacylglycerol => Phosphatidylglycerophosphate. CDP-diacylglycerol + sn-Glycerol 3-phosphate <=> CMP + Phosphatidylglycerophosphate (R01801, EC 2.7.8.5). Catalysed by CDP-diacylglycerol---glycerol-3-phosphate 3-phosphatidyltransferase: JRZ79_03925.
